Organism: Rattus norvegicus
Category: Metabolic
Propagated by homology from PW017845

Description:
A triglyceride (TG, triacylglycerol, TAG, or triacylglyceride) is an ester derived from glycerol and three fatty acids. Triglycerides are the main constituents of body fat in humans and other animals, as well as vegetable fat. They are also present in the blood to enable the bidirectional transference of adipose fat and blood glucose from the liver, and are a major component of human skin oils (Wikipedia). De novo biosynthesis of triglycerides is also known as the phosphatidic acid pathway, and it is mainly associated with the liver and adipose tissue. All membrane-localized enzymes are coloured dark green in the image. First, dihydroxyacetone phosphate (or glycerone phosphate) from glycolysis is used by the cytosolic enzyme glycerol-3-phosphate dehydrogenase [NAD(+)] to synthesize sn-glycerol 3-phosphate. Second, the mitochondrial outer membrane enzyme glycerol-3-phosphate acyltransferase esterifies an acyl-group to the sn-1 position of sn-glycerol 3-phosphate to form 1-acyl-sn-glycerol 3-phosphate (lysophosphatidic acid or LPA). The next three steps are localized to the endoplasmic reticulum membrane. The enzyme 1-acyl-sn-glycerol-3-phosphate acyltransferase converts LPA into phosphatidic acid (1,2-diacyl-sn-glycerol 3-phosphate) by esterifying an acyl-group to the sn-2 position of the glycerol backbone. Next, magnesium-dependent phosphatidate phosphatase catalyzes the conversion of phosphatidic acid into diacylglycerol. Last, the enzyme diacylglycerol O-acyltransferase synthesizes triacylglycerol from diacylglycerol and a fatty acyl-CoA.

Proteins:
Glycerol-3-phosphate dehydrogenase [NAD(+)] (Gpd1l, D3ZAP9); Glycerol-3-phosphate acyltransferase 2, mitochondrial (Gpat2, D3ZI76); 1-acylglycerol-3-phosphate O-acyltransferase 1; Lipin 2; Diacylglycerol O-acyltransferase 1 (Dgat1, Q9ERM3)

Metabolites:
Coenzyme A; DG(15:0/15:0/0:0); Dihydroxyacetone phosphate; Glycerol 3-phosphate; Hydrogen Ion; LPA(15:0/0:0); NAD; NADH; PA(15:0/15:0); Pentadecanoyl-CoA; Phosphate; Stearidonoyl-CoA; TG(15:0/15:0/18:4(6Z,9Z,12Z,15Z)); Water

Reactions:
1. NADH + Dihydroxyacetone phosphate + Hydrogen Ion => NAD + Glycerol 3-phosphate; catalyst: Glycerol-3-phosphate dehydrogenase [NAD(+)], cytoplasmic (Gpd1l)
2. Pentadecanoyl-CoA + Glycerol 3-phosphate => Coenzyme A + LPA(15:0/0:0); catalyst: Glycerol-3-phosphate acyltransferase 2, mitochondrial (Gpat2)
3. Transport: LPA(15:0/0:0) [Mitochondrial Outer Membrane] => LPA(15:0/0:0) [Endoplasmic Reticulum Membrane]
4. Pentadecanoyl-CoA + LPA(15:0/0:0) => Coenzyme A + PA(15:0/15:0); catalyst: 1-acylglycerol-3-phosphate O-acyltransferase 1
5. Water + PA(15:0/15:0) => Phosphate + DG(15:0/15:0/0:0); catalyst: Lipin 2
6. DG(15:0/15:0/0:0) + Stearidonoyl-CoA => Coenzyme A + TG(15:0/15:0/18:4(6Z,9Z,12Z,15Z)); catalyst: Diacylglycerol O-acyltransferase (Dgat1)

Linked pathways:
Glycolysis via Dihydroxyacetone phosphate

Pathway: De Novo Triacylglycerol Biosynthesis TG(15:0/15:0/18:4(6Z,9Z,12Z,15Z)) (SMP0088765, PW089784)